purine deoxyribonucleosides degradation I in an organism or community that the file does not name
Subsystem of filtered-Reactions.tbl (DriesClose/Validation-PaRMMoSaHN), a genome-scale metabolic model of an organism or community that the file does not name. It holds 13 reactions and 3 genes.

- H2O + H+ + Adenosine => NH3 + Inosine in the cytosol. Adenosine aminohydrolase (EC 3.5.4.4), encoded by HFBJIN_06340. KEGG R01560; MetaNetX MNXR95432.
- Phosphate + Inosine <=> Ribose 1-phosphate + HYXN in the cytosol. inosine:phosphate alpha-D-ribosyltransferase (EC 2.4.2.1), encoded by HFBJIN_16220 or HFBJIN_21045. KEGG R01863; MetaNetX MNXR103347.
- Phosphate + Deoxyinosine <=> HYXN + deoxyribose-1-phosphate in the cytosol. Deoxyinosine:orthophosphate ribosyltransferase (EC 2.4.2.1), encoded by HFBJIN_16220 or HFBJIN_21045. KEGG R02748; MetaNetX MNXR103348.
- Phosphate + Deoxyguanosine <=> Guanine + deoxyribose-1-phosphate in the cytosol. Deoxyguanosine:orthophosphate ribosyltransferase (EC 2.4.2.1), encoded by HFBJIN_16220 or HFBJIN_21045. KEGG R01969; MetaNetX MNXR103346.
- Phosphate + Guanosine <=> Ribose 1-phosphate + Guanine in the cytosol. guanosine:phosphate alpha-D-ribosyltransferase (EC 2.4.2.1), encoded by HFBJIN_16220 or HFBJIN_21045. KEGG R02147; MetaNetX MNXR103345.
- Phosphate + Adenosine <=> Adenine + Ribose 1-phosphate in the cytosol. Adenosine:phosphate alpha-D-ribosyltransferase (EC 2.4.2.1), encoded by HFBJIN_16220 or HFBJIN_21045. KEGG R01561; MetaNetX MNXR103343.
- Phosphate + Deoxyadenosine <=> Adenine + deoxyribose-1-phosphate in the cytosol. Deoxyadenosine:orthophosphate ribosyltransferase (EC 2.4.2.1), encoded by HFBJIN_16220 or HFBJIN_21045. KEGG R02557; MetaNetX MNXR103344.
- Phosphate + Deoxyuridine <=> Uracil + deoxyribose-1-phosphate in the cytosol. deoxyuridine:orthophosphate 2-deoxy-D-ribosyltransferase (EC 2.4.2.1), encoded by HFBJIN_16220 or HFBJIN_21045. KEGG R02484; MetaNetX MNXR97818.
- Phosphate + Nebularine <=> Ribose 1-phosphate + Purine in the cytosol. purine-nucleoside:phosphate ribosyltransferase (EC 2.4.2.1), encoded by HFBJIN_16220 or HFBJIN_21045. KEGG R08368; MetaNetX MNXR103350.
- Phosphate + N-Ribosylnicotinamide => H+ + Ribose 1-phosphate + Nicotinamide in the cytosol. N-Ribosylnicotinamide:orthophosphate ribosyltransferase (EC 2.4.2.1), encoded by HFBJIN_16220 or HFBJIN_21045. KEGG R02294; MetaNetX MNXR103048.
- Phosphate + Nicotinate D-ribonucleoside => H+ + Ribose 1-phosphate + Niacin in the cytosol. Nicotinate D-ribonucleoside:orthophosphate ribosyltransferase (EC 2.4.2.1), encoded by HFBJIN_16220 or HFBJIN_21045. KEGG R02295; MetaNetX MNXR102011.
- Phosphate + Xanthosine => Ribose 1-phosphate + XAN in the cytosol. Xanthosine:orthophosphate ribosyltransferase (EC 2.4.2.1), encoded by HFBJIN_16220 or HFBJIN_21045. KEGG R02297; MetaNetX MNXR103349.
- H2O + H+ + Deoxyadenosine => NH3 + Deoxyinosine in the cytosol. Deoxyadenosine aminohydrolase (EC 3.5.4.4), encoded by HFBJIN_06340. KEGG R02556; MetaNetX MNXR97076.

Genes: HFBJIN_06340, HFBJIN_16220, HFBJIN_21045